iML1515_standlized (Lactobacillus_reuteri_MM41A_GEM): Lipopolysaccharide Biosynthesis / Recycling
Organism: Escherichia coli str. K-12 substr. MG1655
72 reactions and 59 genes.
The model file names no subsystems; reactions are grouped by the subsystem or pathway that their identifiers have in BiGG, VMH, KEGG or MetaCyc, so a group may be only a fragment of its pathway.

1. Sedoheptulose 7-phosphate isomerase (S7PI), EC 5.3.1.28
   Sedoheptulose 7-phosphate => D-Glycero-D-manno-heptose 7-phosphate  (cytosol)
   Genes: gmhA [b0222]

2. D-glycero-D-manno-heptose 7-phosphate kinase (GMHEPK)
   ATP + D-Glycero-D-manno-heptose 7-phosphate => ADP + D-Glycero-D-manno-heptose 1,7-bisphosphate + H+  (cytosol)
   Genes: hldE [b3052]

3. D-glycero-D-manno-heptose 1,7-bisphosphate phosphatase (GMHEPPA)
   D-Glycero-D-manno-heptose 1,7-bisphosphate + H2O => D-Glycero-D-manno-heptose 1-phosphate + Phosphate  (cytosol)
   Genes: gmhB [b0200]

4. D-glycero-D-manno-hepose 1-phosphate adenyltransferase (GMHEPAT), EC 2.7.7.70
   ATP + D-Glycero-D-manno-heptose 1-phosphate + H+ => ADP-D-glycero-D-manno-heptose + Diphosphate  (cytosol)
   Genes: hldE [b3052]

5. ADP-D-glycero-D-manno-heptose epimerase (AGMHE), EC 5.1.3.20
   ADP-D-glycero-D-manno-heptose => ADP-L-glycero-D-manno-heptose  (cytosol)
   Genes: rfaD [b3619]

6. Heptosyltransferase IV (LPS core synthesis) (HEPT4), EC 2.4.1.56
   ADP-L-glycero-D-manno-heptose + Glucosyl-glucosyl-galactosyl-glucosyl-inner core oligosaccharide lipid A => ADP + Core oligosaccharide lipid A + H+  (cytosol)
   Genes: waaU [b3623]

7. Core oligosaccharide lipid A transport via ABC system (periplasm) (COLIPAabcpp)
   ATP [cytosol] + Core oligosaccharide lipid A [cytosol] + H2O [cytosol] => ADP [cytosol] + Core oligosaccharide lipid A [periplasm] + H+ [cytosol] + Phosphate [cytosol]
   Genes: msbA [b0914]

8. O16 anitgen (x4) ligase (periplasm) (O16A4Lpp)
   Core oligosaccharide lipid A + (O16 antigen)x4 undecaprenyl diphosphate => H+ + (O16 antigen)x4 core oligosaccharide lipid A + Undecaprenyl diphosphate  (periplasm)
   Genes: waaL [b3622]

9. O16 antigen (x4) core oligosaccharide lipid A transport via ABC system (periplasm to extracellular) (O16A4COLIPAabctex)
   ATP [cytosol] + H2O [cytosol] + (O16 antigen)x4 core oligosaccharide lipid A [periplasm] => ADP [cytosol] + H+ [cytosol] + (O16 antigen)x4 core oligosaccharide lipid A [extracellular space] + Phosphate [cytosol]
   Genes: lptD [b0054] and lptB [b3201] and lptF [b4261] and lptG [b4262] and lptC [b3199] and lptA [b3200] and lptE [b0641]

10. Lipid A core kinase (periplasm) (COLIPAKpp)
   Core oligosaccharide lipid A + Undecaprenyl diphosphate => Core oligosaccharide lipid A diphosphate + Undecaprenyl phosphate  (periplasm)
   Genes: lpxT [b2174]

11. Core oligosaccharide lipid A diphosphate transport via ABC system (periplasm to extracellular) (COLIPAPabctex)
   ATP [cytosol] + Core oligosaccharide lipid A diphosphate [periplasm] + H2O [cytosol] => ADP [cytosol] + Core oligosaccharide lipid A diphosphate [extracellular space] + H+ [cytosol] + Phosphate [cytosol]
   Genes: lptD [b0054] and lptB [b3201] and lptF [b4261] and lptG [b4262] and lptC [b3199] and lptA [b3200] and lptE [b0641]

12. Undecaprenyl phosphate transport (cytoplasm to periplasm) (UDCPPtppi)
   Undecaprenyl phosphate [periplasm] => Undecaprenyl phosphate [cytosol]

13. Undecaprenyl phosphate-L-Ara4FN transferase (UPLA4FNT)
   Undecaprenyl phosphate + Uridine 5''-diphospho-{beta}-4-deoxy-4-formamido-L-arabinose => Undecaprenyl phosphate-4-amino-4-formyl-L-arabinose + UDP  (cytosol)
   Genes: arnC [b2254]

14. Undecaprenyl phosphate-L-Ara4FN formylase (UPLA4FNF)
   H2O + Undecaprenyl phosphate-4-amino-4-formyl-L-arabinose => Formate + Undecaprenyl phosphate-4-amino-4-deoxy-L-arabinose  (cytosol)
   Genes: arnD [b2256]

15. Transport (cytoplasm to periplasm) (ULA4Ntppi)
   Undecaprenyl phosphate-4-amino-4-deoxy-L-arabinose [cytosol] => Undecaprenyl phosphate-4-amino-4-deoxy-L-arabinose [periplasm]
   Genes: arnF [b2258] and arnE [b4544]

16. 4-amino-4-deoxy-L-arabinotransferase (LPS lipid A modification, periplasmic face of membrane)) (LA4NTpp)
   Core oligosaccharide lipid A + Undecaprenyl phosphate-4-amino-4-deoxy-L-arabinose => 4-Amino-4-deoxy-L-arabinose modified core oligosaccharide lipid A + Undecaprenyl phosphate  (periplasm)
   Genes: arnT [b2257]

17. Arabinose modified core oligosaccharide lipid A transport via ABC system (periplasm to extracellular) (ACOLIPAabctex)
   4-Amino-4-deoxy-L-arabinose modified core oligosaccharide lipid A [periplasm] + ATP [cytosol] + H2O [cytosol] => 4-Amino-4-deoxy-L-arabinose modified core oligosaccharide lipid A [extracellular space] + ADP [cytosol] + H+ [cytosol] + Phosphate [cytosol]
   Genes: lptD [b0054] and lptB [b3201] and lptF [b4261] and lptG [b4262] and lptC [b3199] and lptA [b3200] and lptE [b0641]

18. Enterobacterial common antigen (x4) O-antigen ligase (periplasm) (ECA4OALpp)
   Core oligosaccharide lipid A + (enterobacterial common antigen)x4 undecaprenyl-diphosphate => (enterobacterial common antigen)x4 core oligosaccharide lipid A + H+ + Undecaprenyl diphosphate  (periplasm)
   Genes: waaL [b3622]

19. Enterobacterial common antigen (x4) core oligosaccharide lipid A transport via ABC system (periplasm to extracellular) (ECA4COLIPAabctex)
   ATP [cytosol] + (enterobacterial common antigen)x4 core oligosaccharide lipid A [periplasm] + H2O [cytosol] => ADP [cytosol] + (enterobacterial common antigen)x4 core oligosaccharide lipid A [extracellular space] + H+ [cytosol] + Phosphate [cytosol]
   Genes: lptD [b0054] and lptB [b3201] and lptF [b4261] and lptG [b4262] and lptC [b3199] and lptA [b3200] and lptE [b0641]

20. Core oligosaccharide lipid A transport via ABC system (periplasm to extracellular) (COLIPAabctex)
   ATP [cytosol] + Core oligosaccharide lipid A [periplasm] + H2O [cytosol] => ADP [cytosol] + Core oligosaccharide lipid A [extracellular space] + H+ [cytosol] + Phosphate [cytosol]
   Genes: lptD [b0054] and lptB [b3201] and lptA [b3200] and lptE [b0641] and lptG [b4262] and lptC [b3199] and lptF [b4261]

21. Core oligosaccharide lipid A:hexadecanoate transferase (n-C16:0) (extracellular membrane) (LIPAHT2ex)
   Core oligosaccharide lipid A + H+ + Hexadecanoate (n-C16:0) => H2O + Hepta-acylated core oligosaccharide lipid A (E. coli)  (extracellular space)
   Genes: pagP [b0622]

22. Heptosyltransferase I (LPS core synthesis) (HEPT1), EC 2.4.-.-
   ADP-L-glycero-D-manno-heptose + KDO(2)-lipid (A) => ADP + H+ + Heptosyl-kdo2-lipidA  (cytosol)
   Genes: waaC [b3621]

23. Heptosyltransferase II (LPS core synthesis) (HEPT2), EC 2
   ADP-L-glycero-D-manno-heptose + Heptosyl-kdo2-lipidA => ADP + H+ + Heptosyl-heptosyl-kdo2-lipidA  (cytosol)
   Genes: waaF [b3620]

24. LPS heptose kinase I (LPS core synthesis) (HEPK1)
   ATP + Heptosyl-heptosyl-kdo2-lipidA => ADP + H+ + Phospho-heptosyl-heptosyl-kdo2-lipidA  (cytosol)
   Genes: waaP [b3630]

25. Heptosyltransferase III (LPS core synthesis) (HEPT3)
   ADP-L-glycero-D-manno-heptose + Phospho-heptosyl-heptosyl-kdo2-lipidA => ADP + H+ + Heptosyl-phospho-heptosyl-heptosyl-kdo2-lipidA  (cytosol)
   Genes: waaQ [b3632]

26. LPS heptose kinase II (LPS core synthesis) (HEPK2)
   ATP + Heptosyl-phospho-heptosyl-heptosyl-kdo2-lipidA => ADP + H+ + Phospho-heptosyl-phospho-heptosyl-heptosyl-kdo2-lipidA  (cytosol)
   Genes: waaY [b3625]

27. 3-deoxy-D-manno-octulosonic acid transferase III (LPS core biosynthesis) (MOAT3C)
   CMP-3-deoxy-D-manno-octulosonate + Phospho-heptosyl-phospho-heptosyl-heptosyl-kdo2-lipidA => CMP + H+ + Kdo-phospho-heptosyl-phospho-heptosyl-heptosyl-kdo2-lipidA  (cytosol)
   Genes: waaZ [b3624]

28. Rhamnosyltransferase I (LPS core biosynthesis) (RHAT1)
   DTDP-L-rhamnose + Kdo-phospho-heptosyl-phospho-heptosyl-heptosyl-kdo2-lipidA => DTDP + H+ + Inner core oligosaccharide lipid A (E coli)  (cytosol)
   Genes: waaS [b3629]

29. Glucosyltransferase I (LPS core synthesis) (GLCTR1)
   Inner core oligosaccharide lipid A (E coli) + UDPglucose => Glucosyl-inner core oligosaccharide lipid A + H+ + UDP  (cytosol)
   Genes: waaG [b3631]

30. Galactosyltransferase I (LPS core synthesis) (GALT1)
   Glucosyl-inner core oligosaccharide lipid A + UDPglucose => Galactosyl-glucosyl-inner core oligosaccharide lipid A + H+ + UDP  (cytosol)
   Genes: waaB [b3628]

31. Glucosyltransferase II (LPS core synthesis) (GLCTR2)
   Galactosyl-glucosyl-inner core oligosaccharide lipid A + UDPglucose => Glucosyl-galactosyl-glucosyl-inner core oligosaccharide lipid A + H+ + UDP  (cytosol)
   Genes: waaO [b3627]

32. Glucosyltransferase III (LPS core synthesis) (GLCTR3)
   Glucosyl-galactosyl-glucosyl-inner core oligosaccharide lipid A + UDPglucose => Glucosyl-glucosyl-galactosyl-glucosyl-inner core oligosaccharide lipid A + H+ + UDP  (cytosol)
   Genes: waaJ [b3626]

33. 3-deoxy -D-manno-octulosonic -acid 8-phosphate synthase (KDOPS), EC 2.5.1.55
   D-Arabinose 5-phosphate + H2O + Phosphoenolpyruvate => 3-Deoxy-D-manno-octulosonate 8-phosphate + Phosphate  (cytosol)
   Genes: kdsA [b1215]

34. 3-deoxy-manno-octulosonate-8-phosphatase (KDOPP), EC 3.1.3.45
   H2O + 3-Deoxy-D-manno-octulosonate 8-phosphate => 3-Deoxy-D-manno-2-octulosonate + Phosphate  (cytosol)
   Genes: kdsC [b3198]

35. 3-deoxy-manno-octulosonate cytidylyltransferase (KDOCT2), EC 2.7.7.38
   CTP + 3-Deoxy-D-manno-2-octulosonate => CMP-3-deoxy-D-manno-octulosonate + Diphosphate  (cytosol)
   Genes: kdsB [b0918]

36. 3-deoxy-D-manno-octulosonic acid transferase (MOAT), EC 2.4.99.12
   CMP-3-deoxy-D-manno-octulosonate + 2,3,2'3'-Tetrakis(beta-hydroxymyristoyl)-D-glucosaminyl-1,6-beta-D-glucosamine 1,4'-bisphosphate => CMP + H+ + KDO-lipid IV(A)  (cytosol)
   Genes: waaA [b3633]

37. 3-deoxy-D-manno-octulosonic acid transferase (MOAT2), EC 2.4.99.13
   CMP-3-deoxy-D-manno-octulosonate + KDO-lipid IV(A) => CMP + H+ + KDO(2)-lipid IV(A)  (cytosol)
   Genes: waaA [b3633]

38. Endotoxin Synthesis (lauroyl transferase) (EDTXS1), EC 2.3.1.241
   Dodecanoyl-ACP (n-C12:0ACP) + KDO(2)-lipid IV(A) => Acyl carrier protein + KDO(2)-lipid IV(A) with laurate  (cytosol)
   Genes: lpxL [b1054]

39. UDP-N-acetylglucosamine acyltransferase (UAGAAT), EC 2.3.1.129
   (R)-3-Hydroxytetradecanoyl-[acyl-carrier protein] + UDP-N-acetyl-D-glucosamine <=> Acyl carrier protein + UDP-3-O-(3-hydroxytetradecanoyl)-N-acetylglucosamine  (cytosol)
   Genes: acpP [b1094] and lpxA [b0181]

40. UDP-3-O-acetylglucosamine deacetylase (UHGADA), EC 3.5.1.108
   H2O + UDP-3-O-(3-hydroxytetradecanoyl)-N-acetylglucosamine => Acetate + UDP-3-O-(3-hydroxytetradecanoyl)-D-glucosamine  (cytosol)
   Genes: lpxC [b0096]

41. UDP-3-O-(3-hydroxymyristoyl)glucosamine acyltransferase (U23GAAT), EC 2.3.1.191
   (R)-3-Hydroxytetradecanoyl-[acyl-carrier protein] + UDP-3-O-(3-hydroxytetradecanoyl)-D-glucosamine => Acyl carrier protein + H+ + UDP-2,3-bis(3-hydroxytetradecanoyl)glucosamine  (cytosol)
   Genes: lpxD [b0179]

42. UDP-sugar hydrolase (USHD), EC 3.6.1.54
   H2O + UDP-2,3-bis(3-hydroxytetradecanoyl)glucosamine => 2 H+ + 2,3-Bis(3-hydroxytetradecanoyl)-beta-D-glucosaminyl 1-phosphate + UMP  (cytosol)
   Genes: lpxH [b0524]

43. Lipid A disaccaride synthase (LPADSS), EC 2.4.1.182
   2,3-Bis(3-hydroxytetradecanoyl)-beta-D-glucosaminyl 1-phosphate + UDP-2,3-bis(3-hydroxytetradecanoyl)glucosamine => H+ + Lipid A Disaccharide + UDP  (cytosol)
   Genes: lpxB [b0182]

44. Tetraacyldisaccharide 4'kinase (TDSK), EC 2.7.1.130
   ATP + Lipid A Disaccharide => ADP + H+ + 2,3,2'3'-Tetrakis(beta-hydroxymyristoyl)-D-glucosaminyl-1,6-beta-D-glucosamine 1,4'-bisphosphate  (cytosol)
   Genes: lpxK [b0915]

45. Endotoxin Synthesis (myristoyl transferase) (EDTXS2), EC 2.3.1.243
   KDO(2)-lipid IV(A) with laurate + Myristoyl-ACP (n-C14:0ACP) => Acyl carrier protein + KDO(2)-lipid (A)  (cytosol)
   Genes: lpxM [b1855]

46. Lipid A transport via ABC system (periplasm) (LIPAabcpp)
   ATP [cytosol] + H2O [cytosol] + KDO(2)-lipid (A) [cytosol] => ADP [cytosol] + H+ [cytosol] + KDO(2)-lipid (A) [periplasm] + Phosphate [cytosol]
   Genes: msbA [b0914]

47. Phosphoethanolamine transferase (c-C16:1) (PETNT161pp)
   KDO(2)-lipid (A) + Phosphatidylethanolamine (dihexadec-9enoyl, n-C16:1) => 1,2-Diacyl-sn-glycerol (dihexadec-9-enoyl, n-C16:1) + Phosphoethanolamine KDO(2)-lipid (A)  (periplasm)
   Genes: eptB [b3546]

48. Phosphoethanolamine lipid A transport via ABC system (periplasm to extracellular) (ENLIPAabctex)
   ATP [cytosol] + Phosphoethanolamine KDO(2)-lipid (A) [periplasm] + H2O [cytosol] => ADP [cytosol] + Phosphoethanolamine KDO(2)-lipid (A) [extracellular space] + H+ [cytosol] + Phosphate [cytosol]
   Genes: lptD [b0054] and lptB [b3201] and lptF [b4261] and lptG [b4262] and lptC [b3199] and lptA [b3200] and lptE [b0641]

49. Lipid A transport via ABC system (periplasm to extracellular) (LIPAabctex)
   ATP [cytosol] + H2O [cytosol] + KDO(2)-lipid (A) [periplasm] => ADP [cytosol] + H+ [cytosol] + KDO(2)-lipid (A) [extracellular space] + Phosphate [cytosol]
   Genes: lptD [b0054] and lptB [b3201] and lptF [b4261] and lptG [b4262] and lptC [b3199] and lptA [b3200] and lptE [b0641]

50. Lipid A:hexadecanoate transferase (n-C16:0) (extracellular membrane) (LIPAHTex)
   H+ + Hexadecanoate (n-C16:0) + KDO(2)-lipid (A) => H2O + Hepta-acylated KDO(2)-lipid (A)  (extracellular space)
   Genes: pagP [b0622]

51. Phosphoethanolamine transferase (c-C16:1) (PETNT181pp)
   KDO(2)-lipid (A) + Phosphatidylethanolamine (dioctadec-11-enoyl, n-C18:1) => 1,2-Diacyl-sn-glycerol (dioctadec-11-enoyl, n-C18:1) + Phosphoethanolamine KDO(2)-lipid (A)  (periplasm)
   Genes: eptB [b3546]

52. Endotoxin Synthesis (palmitoleoyl ACP) (EDTXS3)
   Cis-hexadec-9-enoyl-[acyl-carrier protein] (n-C16:1) + KDO(2)-lipid IV(A) => Acyl carrier protein + KDO(2)-lipid IV(A) with palmitoleoyl  (cytosol)
   Genes: lpxP [b2378]

53. Endotoxin Synthesis (myristoyl transferase) (EDTXS4)
   KDO(2)-lipid IV(A) with palmitoleoyl + Myristoyl-ACP (n-C14:0ACP) => Acyl carrier protein + Cold adapted KDO(2)-lipid (A)  (cytosol)
   Genes: lpxM [b1855]

54. Lipid (cold) A transport via ABC system (periplasm) (LIPACabcpp)
   ATP [cytosol] + H2O [cytosol] + Cold adapted KDO(2)-lipid (A) [cytosol] => ADP [cytosol] + H+ [cytosol] + Cold adapted KDO(2)-lipid (A) [periplasm] + Phosphate [cytosol]
   Genes: msbA [b0914]

55. Cold lipid A transport via ABC system (periplasm to extracellular) (CLIPAabctex)
   ATP [cytosol] + H2O [cytosol] + Cold adapted KDO(2)-lipid (A) [periplasm] => ADP [cytosol] + H+ [cytosol] + Cold adapted KDO(2)-lipid (A) [extracellular space] + Phosphate [cytosol]
   Genes: lptD [b0054] and lptB [b3201] and lptF [b4261] and lptG [b4262] and lptC [b3199] and lptA [b3200] and lptE [b0641]

56. Enterobacterial common antigen transferase (flippase, cytoplasm to periplasm) (ECAtpp)
   Undecaprenyl-diphospho N-acetylglucosamine-N-acetylmannosaminuronate-N-acetamido-4,6-dideoxy-D-galactose [cytosol] => Undecaprenyl-diphospho N-acetylglucosamine-N-acetylmannosaminuronate-N-acetamido-4,6-dideoxy-D-galactose [periplasm]
   Genes: wzxE [b3792]

57. Enterobacterial common antigen polymerase (periplasm) (ECAP1pp)
   2 Undecaprenyl-diphospho N-acetylglucosamine-N-acetylmannosaminuronate-N-acetamido-4,6-dideoxy-D-galactose => (enterobacterial common antigen)x2 undecaprenyl-diphosphate + H+ + Undecaprenyl diphosphate  (periplasm)
   Genes: wzzE [b3785] and wzyE [b3793]

58. Enterobacterial common antigen polymerase (periplasm) (ECAP2pp)
   (enterobacterial common antigen)x2 undecaprenyl-diphosphate + Undecaprenyl-diphospho N-acetylglucosamine-N-acetylmannosaminuronate-N-acetamido-4,6-dideoxy-D-galactose => (enterobacterial common antigen)x3 undecaprenyl-diphosphate + H+ + Undecaprenyl diphosphate  (periplasm)
   Genes: wzzE [b3785] and wzyE [b3793]

59. Enterobacterial common antigen polymerase (periplasm) (ECAP3pp)
   (enterobacterial common antigen)x3 undecaprenyl-diphosphate + Undecaprenyl-diphospho N-acetylglucosamine-N-acetylmannosaminuronate-N-acetamido-4,6-dideoxy-D-galactose => (enterobacterial common antigen)x4 undecaprenyl-diphosphate + H+ + Undecaprenyl diphosphate  (periplasm)
   Genes: wzzE [b3785] and wzyE [b3793]

60. Rhamanosyl-N-acetylglucosamyl-undecaprenyl diphosphate O-acetyltransferase (LPS O16 antigen biosynthesis) (O16AT)
   Acetyl-CoA + Rhamanosyl-N-acetylglucosamyl-undecaprenyl diphosphate => O-acetyl-rhamanosyl-N-acetylglucosamyl-undecaprenyl diphosphate + Coenzyme A  (cytosol)
   Genes: wbbJ [b2033]

61. Glucosyltransferase I (LPS O16 antigen biosynthesis) (O16GLCT1)
   O-acetyl-rhamanosyl-N-acetylglucosamyl-undecaprenyl diphosphate + UDPglucose => Glucosyl-O-acetyl-rhamanosyl-N-acetylglucosamyl-undecaprenyl diphosphate + H+ + UDP  (cytosol)
   Genes: wbbK [b2032]

62. Galactofuranosyltransferase (LPS O16 antigen biosynthesis) (O16GALFT)
   Glucosyl-O-acetyl-rhamanosyl-N-acetylglucosamyl-undecaprenyl diphosphate + UDP-D-galacto-1,4-furanose => Galactofuranosyl-glucosyl-O-acetyl-rhamanosyl-N-acetylglucosamyl-undecaprenyl diphosphate + H+ + UDP  (cytosol)
   Genes: wbbI [b2034]

63. Glucosyltransferase II (LPS O16 antigen biosynthesis) (O16GLCT2)
   Galactofuranosyl-glucosyl-O-acetyl-rhamanosyl-N-acetylglucosamyl-undecaprenyl diphosphate + UDPglucose => H+ + O16 antigen undecaprenyl diphosphate + UDP  (cytosol)

64. O16 antigen (flippase, cytoplasm to periplasm) (O16AUNDtpp)
   O16 antigen undecaprenyl diphosphate [cytosol] => O16 antigen undecaprenyl diphosphate [periplasm]
   Genes: rfbX [b2037]

65. O16 antigen polymerase (periplasm) (O16AP2pp)
   (O16 antigen)x2 undecaprenyl diphosphate + O16 antigen undecaprenyl diphosphate => H+ + (O16 antigen)x3 undecaprenyl diphosphate + Undecaprenyl diphosphate  (periplasm)
   Genes: wzzB [b2027] and wbbH [b2035]

66. O16 antigen polymerase (periplasm) (O16AP3pp)
   (O16 antigen)x3 undecaprenyl diphosphate + O16 antigen undecaprenyl diphosphate => H+ + (O16 antigen)x4 undecaprenyl diphosphate + Undecaprenyl diphosphate  (periplasm)
   Genes: wzzB [b2027] and wbbH [b2035]

67. O16 antigen polymerase (periplasm) (O16AP1pp)
   2 O16 antigen undecaprenyl diphosphate => H+ + (O16 antigen)x2 undecaprenyl diphosphate + Undecaprenyl diphosphate  (periplasm)
   Genes: wzzB [b2027] and wbbH [b2035]

68. UDP-glucuronate C-4'' decarboxylase (UDPGDC), EC 1.1.1.305
   Nicotinamide adenine dinucleotide + UDP-D-glucuronate => CO2 + Nicotinamide adenine dinucleotide - reduced + UDP-4-keto-pyranose  (cytosol)
   Genes: arnA [b2255]

69. UDP-4''-ketopentose:UDP-4-amino-4-deoxy-L-arabinose aminotransferase (UDPKAAT), EC 2.6.1.87
   L-Glutamate + UDP-4-keto-pyranose <=> 2-Oxoglutarate + Uridine 5''-diphospho-{beta}-4-deoxy-4-amino-L-arabinose  (cytosol)
   Genes: arnB [b2253]

70. UDP-L-Ara4N formyltransferase (ULA4NFT), EC 2.1.2.13
   10-Formyltetrahydrofolate + Uridine 5''-diphospho-{beta}-4-deoxy-4-amino-L-arabinose => H+ + 5,6,7,8-Tetrahydrofolate + Uridine 5''-diphospho-{beta}-4-deoxy-4-formamido-L-arabinose  (cytosol)
   Genes: arnA [b2255]

71. KDO(2)-lipid IV A transport via ABC system (periplasm to extracellular) (K2L4Aabctex)
   ATP [cytosol] + H2O [cytosol] + KDO(2)-lipid IV(A) [periplasm] => ADP [cytosol] + H+ [cytosol] + KDO(2)-lipid IV(A) [extracellular space] + Phosphate [cytosol]
   Genes: lptD [b0054] and lptB [b3201] and lptF [b4261] and lptG [b4262] and lptC [b3199] and lptA [b3200] and lptE [b0641]

72. 3-hydroxybenzoyl-CoA thioesterase (3HBZCT)
   3-hydroxybenzoyl-CoA + H2O => 3-Hydroxybenzoate + Coenzyme A  (cytosol)
   Genes: entH [b0597]